Path2Models BMID000000142734: Purine metabolism
Organism: alpha proteobacterium HIMB5
53 reactions and 45 genes.
The model assigns no subsystems; reactions are grouped by the KEGG pathway of their KEGG reaction, so a group may be only a fragment of its pathway. Arrows are two-way because the pipeline did not curate directions.

1. ATP:D-ribose-5-phosphate diphosphotransferase, EC 2.7.6.1
   H(+) + AMP + 5-phosphoribosyl diphosphate <=> ATP + D-ribose 5-phosphate  (intracellular)
   Genes: HIMB5_00001580

2. D-Ribose 1,5-phosphomutase, EC 5.4.2.2, 5.4.2.7
   alpha-D-ribose 1-phosphate(2-) <=> D-ribose 5-phosphate  (intracellular)
   Genes: HIMB5_00004350

3. allantoate amidinohydrolase (decarboxylating), EC 3.5.3.9
   2 H(+) + H2O + allantoate <=> CO(2) + NH4(+) + (S)-2-ureidoglycine  (intracellular)
   Genes: HIMB5_00004650

4. Xanthosine-5'-phosphate:ammonia ligase (AMP-forming), EC 6.3.4.1, 6.3.5.2
   2 H(+) + diphosphate(3-) + GMP(3-) + AMP <=> NH4(+) + 5'-xanthylate(2-) + ATP  (intracellular)
   Genes: HIMB5_00002420 or HIMB5_00008530 or HIMB5_00009270

5. IMP:NAD+ oxidoreductase, EC 1.1.1.205
   H(+) + NADH(2-) + 5'-xanthylate(2-) <=> IMP(2-) + H2O + NAD(+)  (intracellular)
   Genes: HIMB5_00002400

6. IMP:L-aspartate ligase (GDP-forming), EC 6.3.4.4
   H(+) + IMP(2-) + L-aspartate(1-) + GTP <=> 2 H(+) + GDP(2-) + N(6)-(1,2-dicarboxylatoethyl)-AMP(4-) + phosphate  (intracellular)
   Genes: HIMB5_00010520

7. N6-(1,2-dicarboxyethyl)AMP AMP-lyase (fumarate-forming), EC 4.3.2.2
   AMP + fumarate(2-) <=> N(6)-(1,2-dicarboxylatoethyl)-AMP(4-)  (intracellular)
   Genes: HIMB5_00007960

8. 2'-Deoxyguanosine 5'-diphosphate:oxidized-thioredoxin 2'-oxidoreductase, EC 1.17.4.1
   thioredoxin + GDP(2-) <=> thioredoxin disulfide + H2O + dGDP  (intracellular)
   Genes: HIMB5_00003060 or HIMB5_00004360 or HIMB5_00004370

9. ATP:dGMP phosphotransferase, EC 2.7.4.12, 2.7.4.8
   dGDP + ADP <=> ATP + dGMP(2-)  (intracellular)
   Genes: HIMB5_00002920

10. 2'-Deoxyguanosine 5'-triphosphate diphosphohydrolase, EC 3.5.4.25, 3.6.1.-, 3.6.1.19, 3.6.1.23, 3.6.1.55, 3.6.1.56
   H2O + dGTP(3-) <=> H(+) + diphosphate(3-) + dGMP(2-)  (intracellular)
   Genes: HIMB5_00013470

11. 5-phosphoribosylamine:diphosphate phospho-alpha-D-ribosyltransferase (glutamate-amidating), EC 2.4.2.14
   H2O + L-glutamine zwitterion + 5-phosphoribosyl diphosphate <=> diphosphate(3-) + 5-phosphonato-D-ribosylaminium(1-) + L-glutamate  (intracellular)
   Genes: HIMB5_00002820

12. Xanthosine-5'-phosphate:L-glutamine amido-ligase (AMP-forming), EC 6.3.4.1, 6.3.5.2
   H2O + 5'-xanthylate(2-) + ATP + L-glutamine zwitterion <=> 2 H(+) + diphosphate(3-) + GMP(3-) + AMP + L-glutamate  (intracellular)
   Genes: HIMB5_00002420 or HIMB5_00008530 or HIMB5_00009270

13. 5'-Phosphoribosylformylglycinamide:L-glutamine amido-ligase (ADP-forming), EC 6.3.5.3
   H2O + ATP + L-glutamine zwitterion + N(2)-formyl-N(1)-(5-phospho-D-ribosyl)glycinamide(2-) <=> H(+) + 2-(Formamido)-N1-(5-prime-phosphoribosyl)acetamidine + ADP + L-glutamate + phosphate  (intracellular)
   Genes: HIMB5_00007980 or HIMB5_00007990 or HIMB5_00008000

14. 2-(Formamido)-N1-(5-phosphoribosyl)acetamidine cyclo-ligase (ADP-forming), EC 6.3.3.1
   H(+) + ATP + 2-(Formamido)-N1-(5-prime-phosphoribosyl)acetamidine <=> H(+) + 5-amino-1-(5-phosphonato-D-ribosyl)imidazol-3-ium + ADP + phosphate  (intracellular)
   Genes: HIMB5_00003020

15. 5-amino-1-(5-phospho-D-ribosyl)imidazole:carbon-dioxide ligase (ADP-forming), EC 6.3.4.18
   2 H(+) + 5-carboxylatoamino-1-(5-O-phosphonato-D-ribosyl)imidazole(3-) + ADP + phosphate <=> ATP + 5-amino-1-(5-phosphonato-D-ribosyl)imidazol-3-ium + bicarbonate  (intracellular)
   Genes: HIMB5_00009170

16. ATP:GMP phosphotransferase, EC 2.7.4.8
   H(+) + GMP(3-) + ATP <=> GDP(2-) + ADP  (intracellular)
   Genes: HIMB5_00002920

17. polyribonucleotide:phosphate guanylyltransferase, EC 2.7.7.8
   A 3'-phosphopolynucleotide + phosphate <=> GDP(2-) + A 3'-phosphopolynucleotide  (intracellular)
   Genes: HIMB5_00013260

18. polyribonucleotide:phosphate adenylyltransferase, EC 2.7.7.8
   A 3'-phosphopolynucleotide + phosphate <=> A 3'-phosphopolynucleotide + ADP  (intracellular)
   Genes: HIMB5_00013260

19. ATP:polynucleotide adenylyltransferase, EC 2.7.7.19, 2.7.7.48, 2.7.7.6
   ATP + A 3'-phosphopolynucleotide <=> diphosphate(3-) + A 3'-phosphopolynucleotide  (intracellular)
   Genes: HIMB5_00004300 or HIMB5_00007480 or HIMB5_00007760 or HIMB5_00007770

20. GTP:RNA guanylyltransferase (DNA-directed), EC 2.7.7.48, 2.7.7.6
   A 3'-phosphopolynucleotide + GTP <=> diphosphate(3-) + A 3'-phosphopolynucleotide  (intracellular)
   Genes: HIMB5_00004300 or HIMB5_00007480 or HIMB5_00007760 or HIMB5_00007770

21. Deoxyadenosine 5'-triphosphate:DNA deoxynucleotidyltransferase (DNA-directed), EC 2.7.7.7
   diphosphate(3-) + DNA <=> dATP + DNA  (intracellular)
   Genes: HIMB5_00000560 or HIMB5_00005620 or HIMB5_00006580 or HIMB5_00011540 or HIMB5_00013060 or HIMB5_00013630 or HIMB5_00013770

22. ATP:dADP phosphotransferase, EC 2.7.4.6
   ATP + dADP <=> dATP + ADP  (intracellular)
   Genes: HIMB5_00003000

23. dATP:pyruvate 2-O-phosphotransferase, EC 2.7.1.40
   pyruvate + dATP <=> H(+) + dADP + phosphoenolpyruvate  (intracellular)
   Genes: HIMB5_00003000

24. 2'-Deoxyadenosine 5'-diphosphate:oxidized-thioredoxin 2'-oxidoreductase, EC 1.17.4.1
   thioredoxin + ADP <=> thioredoxin disulfide + H2O + dADP  (intracellular)
   Genes: HIMB5_00003060 or HIMB5_00004360 or HIMB5_00004370

25. ATP:dAMP phosphotransferase, EC 2.7.4.11, 2.7.4.3
   dADP + ADP <=> ATP + dAMP  (intracellular)
   Genes: HIMB5_00007510

26. ATP:pyruvate 2-O-phosphotransferase, EC 2.7.1.40
   pyruvate + ATP <=> H(+) + ADP + phosphoenolpyruvate  (intracellular)
   Genes: HIMB5_00003000

27. GTP:pyruvate 2-O-phosphotransferase, EC 2.7.1.40
   H(+) + pyruvate + GTP <=> H(+) + GDP(2-) + phosphoenolpyruvate  (intracellular)
   Genes: HIMB5_00003000

28. ATP:GDP phosphotransferase, EC 2.7.4.6, 2.7.4.8
   H(+) + GTP + ADP <=> ATP + GDP(2-)  (intracellular)
   Genes: HIMB5_00003000

29. dGTP:pyruvate 2-O-phosphotransferase, EC 2.7.1.40
   pyruvate + dGTP(3-) <=> H(+) + dGDP + phosphoenolpyruvate  (intracellular)
   Genes: HIMB5_00003000

30. ATP:dGDP phosphotransferase, EC 2.7.4.6
   H(+) + ATP + dGDP <=> dGTP(3-) + ADP  (intracellular)
   Genes: HIMB5_00003000

31. Deoxyguanosine 5'-triphosphate:DNA deoxynucleotidyltransferase (DNA-directed), EC 2.7.7.7
   diphosphate(3-) + DNA <=> dGTP(3-) + DNA  (intracellular)
   Genes: HIMB5_00000560 or HIMB5_00005620 or HIMB5_00006580 or HIMB5_00011540 or HIMB5_00013060 or HIMB5_00013630 or HIMB5_00013770

32. dGTP triphosphohydrolase, EC 3.1.5.1
   H2O + dGTP(3-) <=> H(+) + triphosphate(4-) + 2'-deoxyguanosine  (intracellular)
   Genes: HIMB5_00006260

33. AMP:diphosphate phospho-D-ribosyltransferase, EC 2.4.2.7, 2.4.2.8
   adenine + 5-phosphoribosyl diphosphate <=> diphosphate(3-) + AMP  (intracellular)
   Genes: HIMB5_00004140

34. Inosine 5'-triphosphate pyrophosphohydrolase, EC 3.6.1.-, 3.6.1.19, 3.6.1.8
   H2O + ITP(3-) <=> H(+) + diphosphate(3-) + IMP(2-)  (intracellular)
   Genes: HIMB5_00013470

35. IMP 1,2-hydrolase (decyclizing), EC 2.1.2.3, 3.5.4.10
   IMP(2-) + H2O <=> 5-formamido-1-(5-phospho-D-ribosyl)imidazole-4-carboxamide(2-)  (intracellular)
   Genes: HIMB5_00013970

36. 10-Formyltetrahydrofolate:5'-phosphoribosyl-5-amino-4-imidazolecarboxamide formyltransferase, EC 2.1.2.3
   10-formyltetrahydrofolate(2-) + 5-amino-1-(5-phospho-D-ribosyl)imidazole-4-carboxamide(2-) <=> 5-formamido-1-(5-phospho-D-ribosyl)imidazole-4-carboxamide(2-) + (6S)-5,6,7,8-tetrahydrofolate  (intracellular)
   Genes: HIMB5_00013970 or HIMB5_00003010 or HIMB5_00009260

37. 5-formaminoimidazole-4-carboxamide-1-beta-D-ribofuranosyl 5'-monophosphate synthetase, EC 6.3.4.-
   ATP + 5-amino-1-(5-phospho-D-ribosyl)imidazole-4-carboxamide(2-) + formate <=> 5-formamido-1-(5-phospho-D-ribosyl)imidazole-4-carboxamide(2-) + ADP + phosphate  (intracellular)
   Genes: HIMB5_00013970

38. 10-Formyltetrahydrofolate:5'-phosphoribosylglycinamide formyltransferase, EC 2.1.2.2
   H(+) + N(2)-formyl-N(1)-(5-phospho-D-ribosyl)glycinamide(2-) + (6S)-5,6,7,8-tetrahydrofolate <=> 10-formyltetrahydrofolate(2-) + N(1)-(5-phospho-D-ribosyl)glycinamide(1-)  (intracellular)
   Genes: HIMB5_00003010 or HIMB5_00009260 or HIMB5_00013970

39. 5-Phospho-D-ribosylamine:glycine ligase (ADP-forming), EC 6.3.4.13
   H(+) + N(1)-(5-phospho-D-ribosyl)glycinamide(1-) + ADP + phosphate <=> glycine + ATP + 5-phosphonato-D-ribosylaminium(1-)  (intracellular)
   Genes: HIMB5_00001010

40. GTP diphosphohydrolase (diphosphate-forming), EC 3.5.4.25, 3.6.1.19, 3.6.1.55, 3.6.1.8, 3.6.1.9
   H2O + GTP <=> H(+) + diphosphate(3-) + GMP(3-)  (intracellular)
   Genes: HIMB5_00013470

41. GMP:diphosphate 5-phospho-alpha-D-ribosyltransferase, EC 2.4.2.22, 2.4.2.7, 2.4.2.8
   guanine + 5-phosphoribosyl diphosphate <=> diphosphate(3-) + GMP(3-)  (intracellular)
   Genes: HIMB5_00004140

42. XTP pyrophosphohydrolase, EC 3.6.1.-, 3.6.1.19
   H(+) + diphosphate(3-) + 5'-xanthylate(2-) <=> XTP(3-) + H2O  (intracellular)
   Genes: HIMB5_00013470

43. 2'-Deoxyinosine-5'-triphosphate pyrophosphohydrolase, EC 3.6.1.-, 3.6.1.19
   dITP + H2O <=> H(+) + diphosphate(3-) + dIMP  (intracellular)
   Genes: HIMB5_00013470

44. 1-(5'-Phosphoribosyl)-5-amino-4-imidazolecarboxamide:pyrophosphate phosphoribosyltransferase, EC 2.4.2.7
   5-phosphoribosyl diphosphate + 5-amino-4-imidazolecarboxyamide <=> diphosphate(3-) + 5-amino-1-(5-phospho-D-ribosyl)imidazole-4-carboxamide(2-)  (intracellular)
   Genes: HIMB5_00004140

45. 1-(5'-Phosphoribosyl)-5-amino-4-(N-succinocarboxamide)-imidazole AMP-lyase, EC 4.3.2.2
   (2S)-2-[5-amino-1-(5-O-phosphonato-beta-D-ribosyl)imidazole-4-carboxamido]succinate <=> 5-amino-1-(5-phospho-D-ribosyl)imidazole-4-carboxamide(2-) + fumarate(2-)  (intracellular)
   Genes: HIMB5_00007960

46. 1-(5-Phosphoribosyl)-5-amino-4-carboxyimidazole:L-aspartate ligase (ADP-forming), EC 6.3.2.6
   H(+) + (2S)-2-[5-amino-1-(5-O-phosphonato-beta-D-ribosyl)imidazole-4-carboxamido]succinate + ADP + phosphate <=> ATP + L-aspartate(1-) + 5-amino-1-(5-phosphonato-D-ribosyl)imidazole-4-carboxylate  (intracellular)
   Genes: HIMB5_00007970

47. 5-carboxyamino-1-(5-phospho-D-ribosyl)imidazole carboxymutase, EC 5.4.99.18
   5-amino-1-(5-phosphonato-D-ribosyl)imidazole-4-carboxylate <=> 5-carboxylatoamino-1-(5-O-phosphonato-D-ribosyl)imidazole(3-)  (intracellular)
   Genes: HIMB5_00009160

48. ATP:ADP phosphatransferase, EC 2.4.2.12, 2.7.4.6, 3.6.4.10
   ATP + ADP <=> ATP + ADP  (intracellular)
   Genes: HIMB5_00003000

49. ATP:AMP phosphotransferase, EC 2.7.4.3
   AMP + ATP <=> 2 ADP  (intracellular)
   Genes: HIMB5_00007510

50. ATP:IDP phosphotransferase, EC 2.7.4.6
   H(+) + ATP + IDP <=> ITP(3-) + ADP  (intracellular)
   Genes: HIMB5_00003000

51. ATP:GTP 3'-diphosphotransferase, EC 2.7.6.5
   H(+) + AMP + guanosine 3'-diphosphate 5'-triphosphate <=> ATP + GTP  (intracellular)
   Genes: HIMB5_00007160

52. ATP:adenylylsulfate 3'-phosphotransferase, EC 2.7.1.25
   H(+) + 3'-phosphoadenosine-5'-phosphosulfate + ADP <=> adenosine 5'-phosphosulfate + ATP  (intracellular)
   Genes: HIMB5_00009070 or HIMB5_00004850

53. ATP:dIDP phosphotransferase, EC 2.7.4.6
   dIDP + ATP <=> dITP + ADP  (intracellular)
   Genes: HIMB5_00003000

Genes: HIMB5_00001580, HIMB5_00004350, HIMB5_00003060, HIMB5_00004360, HIMB5_00004370, HIMB5_00004650, HIMB5_00002820, HIMB5_00001010, HIMB5_00003010, HIMB5_00009260, HIMB5_00013970, HIMB5_00003020, HIMB5_00007960, HIMB5_00007970, HIMB5_00013260, HIMB5_00004300, HIMB5_00007480, HIMB5_00007760, HIMB5_00007770, HIMB5_00000560, HIMB5_00005620, HIMB5_00006580, HIMB5_00011540, HIMB5_00013060, HIMB5_00013630, HIMB5_00013770, HIMB5_00003000, HIMB5_00007510, HIMB5_00010520, HIMB5_00004140, HIMB5_00002400, HIMB5_00002420, HIMB5_00008530, HIMB5_00009270, HIMB5_00002920, HIMB5_00007160, HIMB5_00009070, HIMB5_00004850, HIMB5_00007980, HIMB5_00007990, HIMB5_00008000, HIMB5_00013470, HIMB5_00006260, HIMB5_00009170, HIMB5_00009160